Thiamine metabolism in Bacillus thuringiensis HD 789
Subsystem of AGORA2 Bacillus thuringiensis HD 789, a genome-scale metabolic model of Bacillus thuringiensis HD 789, version 2.01. It holds 15 reactions and 18 genes.

1. 4-amino-5-hydroxymethyl-2-methylpyrimidine synthetase (AHMMPS)
   5-amino-1-(5-phospho-D-ribosyl)imidazole + Water → 4-Amino-5-hydroxymethyl-2-methylpyrimidine + glycolaldehyde + 0.5 O2 + hydrogenphosphate  (cytosol)
   Genes: BTF1_RS24135

2. hydroxymethylpyrimidine kinase (ATP) (HMPK1), EC 2.7.1.49
   4-Amino-5-hydroxymethyl-2-methylpyrimidine + ATP → 4-Amino-2-methyl-5-phosphomethylpyrimidine + ADP + proton  (cytosol)
   Genes: BTF1_RS01550

3. phosphomethylpyrimidine kinase (PMPK), EC 2.7.4.7
   4-Amino-2-methyl-5-phosphomethylpyrimidine + ATP → 2-Methyl-4-amino-5-hydroxymethylpyrimidine diphosphate + ADP  (cytosol)
   Genes: 1217737.3.281_18.peg

4. thiamine-phosphate diphosphorylase (TMPPP), EC 2.5.1.3
   2-Methyl-4-amino-5-hydroxymethylpyrimidine diphosphate + 4-Methyl-5-(2-phosphoethyl)-thiazole + proton → Diphosphate + Thiamin monophosphate  (cytosol)
   Genes: BTF1_RS27880

5. Thiamine-phosphate diphosphorylase (TMPPP_1)
   2-Methyl-4-amino-5-hydroxymethylpyrimidine diphosphate + 4-Methyl-5-[2-(phosphonooxy)ethyl]-1,3-thiazole-2-carboxylate + 2 proton ⇌ Carbon dioxide + Diphosphate + Thiamin monophosphate  (cytosol)
   Genes: 1217737.3.5631_5.peg

6. 4-amino-2-methyl-5-phosphomethylpyrimidine synthetase (AMPMS2)
   5-amino-1-(5-phospho-D-ribosyl)imidazole + Water + Nicotinamide adenine dinucleotide → 4-Amino-2-methyl-5-phosphomethylpyrimidine + 2 Formate + 3 proton + Nicotinamide adenine dinucleotide - reduced  (cytosol)

7. 4-amino-2-methyl-5-phosphomethylpyrimidine synthetase (AMPMS3)
   5-amino-1-(5-phospho-D-ribosyl)imidazole + S-Adenosyl-L-methionine → 4-Amino-2-methyl-5-phosphomethylpyrimidine + carbon monoxide + 5-Deoxyadenosine + Formate + 2 proton + L-methionine  (cytosol)
   Genes: 1217737.3.4928_16.peg

8. Glycine oxidase (GLYO), EC 1.4.3.19
   Glycine + O2 → Hydrogen peroxide + Iminoglycine  (cytosol)
   Genes: 1217737.3.277.peg

9. Thiazole synthase (DXYTST)
   1-deoxy-D-xylulose 5-phosphate + Iminoglycine + Thiocarboxy-[ThiS protein] ⇌ 2-[(2R,5Z)-2-Carboxy-4-methylthiazol-5(2H)-ylidene]ethyl phosphate + 2 Water + proton + [ThiS protein]  (cytosol)
   Genes: 1217737.3.279.peg

10. Glycine oxidase (GLYO1), EC 1.4.3.19, 1.4.3.3
   Glycine + Water + O2 → glyoxylate + Hydrogen peroxide + Ammonium  (cytosol)
   Genes: BTF1_RS01530

11. tRNA uracil 4-sulfurtransferase (THII)
   Adenylyl-[ThiS protein] + S-sulfanylcysteine-[IscS protein] + Nicotinamide adenine dinucleotide phosphate - reduced ⇌ AMP + HS-[IscS protein] + Nicotinamide adenine dinucleotide phosphate + Thiocarboxy-[ThiS protein]  (cytosol)
   Genes: 1217737.3.4383_21.peg

12. thiazole phosphate synthesis (THZPSN)
   ATP + L-cysteine + 1-deoxy-D-xylulose 5-phosphate + L-tyrosine → 4-Hydroxy-benzyl alcohol + 4-Methyl-5-(2-phosphoethyl)-thiazole + L-alanine + AMP + Carbon dioxide + Water + proton + Diphosphate  (cytosol)
   Genes: BTF1_RS01535 and unknown genes and BTF1_RS01540 and (BTF1_RS20340 or BTF1_RS20175) and BTF1_RS01545

13. Thiamin Pyrophosphokinase (Ec 2.7.6.2) (TMDPK)
   ATP + Thiamin → AMP + proton + Thiamine diphosphate  (cytosol)
   Genes: BTF1_RS17215

14. thiaminase (TMN), EC 3.5.99.2
   Water + Thiamin → 4-Amino-5-hydroxymethyl-2-methylpyrimidine + 4-Methyl-5-(2-hydroxyethyl)-thiazole + proton  (cytosol)
   Genes: BTF1_RS10130

15. hydroxyethylthiazole kinase (HETZK), EC 2.7.1.50
   4-Methyl-5-(2-hydroxyethyl)-thiazole + ATP → 4-Methyl-5-(2-phosphoethyl)-thiazole + ADP + proton  (cytosol)
   Genes: BTF1_RS27875

Genes: BTF1_RS24135, 1217737.3.4928_16.peg, 1217737.3.279.peg, 1217737.3.277.peg, BTF1_RS01530, BTF1_RS27875, BTF1_RS01550, 1217737.3.281_18.peg, 1217737.3.4383_21.peg, BTF1_RS01535, BTF1_RS01540, BTF1_RS20340, BTF1_RS20175, BTF1_RS01545, BTF1_RS17215, BTF1_RS10130, BTF1_RS27880, 1217737.3.5631_5.peg